Phycisphaera-mikurensis (paromita98/RECONSTRUCTION-OF-GENOME-SCALE-METABOLIC-MODEL): sphingosine and sphingosine-1-phosphate metabolism
Organism: Phycisphaera mikurensis
63 reactions and 5 genes.

1. 2,5-dioxopentanoate:NADP+ 5-oxidoreductase (rxn00196_c0), EC 1.2.1.26
   H2O + NADP + 2,5-Dioxopentanoate <=> 2 H+ + 2-Oxoglutarate + NADPH  (cytosol)
   Genes: NC_017080_1_1053940_1055418 or NC_017080_1_3040676_3042100
   KEGG R00264; MetaNetX MNXR106443

2. Acetaldehyde:NAD+ oxidoreductase (rxn00506_c0), EC 1.2.1.3, 1.1.1.70
   H2O + NAD + Acetaldehyde => 2 H+ + NADH + Acetate  (cytosol)
   Genes: NC_017080_1_3040676_3042100
   KEGG R00710; MetaNetX MNXR95749

3. 3-aminopropanal:NAD+ oxidoreductase (rxn00653_c0), EC 1.2.1.3, 1.1.1.70
   2 H+ + NADH + beta-Alanine <=> H2O + NAD + 3-Aminopropanal  (cytosol)
   Genes: NC_017080_1_3040676_3042100
   KEGG R00904; MetaNetX MNXR95748

4. Butanoate:CoA ligase (AMP-forming) (rxn00873_c0), EC 6.2.1.3
   ATP + CoA + Butyrate => H+ + AMP + PPi + Butyryl-CoA  (cytosol)
   KEGG R01176; MetaNetX MNXR106852

5. hexadecanoyl-CoA:NADP+ trans-2-oxidoreductase (rxn00945_c0), EC 1.3.1.38
   H+ + NADPH + (2E)-Hexadecenoyl-CoA => NADP + Palmitoyl-CoA  (cytosol)
   KEGG R01278; MetaNetX MNXR95375

6. Palmitate:CoA ligase (AMP-forming) (rxn00947_c0), EC 6.2.1.3
   ATP + CoA + Palmitate => H+ + AMP + PPi + Palmitoyl-CoA  (cytosol)
   KEGG R01280; MetaNetX MNXR99153

7. D-Glyceraldehyde:NAD+ oxidoreductase (rxn01286_c0), EC 1.2.1.3, 1.1.1.70
   H2O + NAD + D-Glyceraldehyde => 2 H+ + NADH + Glycerate  (cytosol)
   Genes: NC_017080_1_3040676_3042100
   KEGG R01752; MetaNetX MNXR100310

8. 4-Aminobutyraldehyde:NAD+ oxidoreductase (rxn01459_c0), EC 1.2.1.3, 1.1.1.70
   H2O + NADP + 4-Aminobutanal => 2 H+ + NADPH + GABA  (cytosol)
   Genes: NC_017080_1_3040676_3042100
   KEGG R01986; MetaNetX MNXR94991

9. hexadecanal:NADP+ delta2-oxidoreductase (rxn01782_c0), EC 1.3.1.27
   H+ + NADPH + 2-trans-Hexadecenal => NADP + Hexadecanal  (cytosol)
   Genes: NC_017080_1_1451310_1452815 or NC_017080_1_3187421_3186090
   KEGG R02463; MetaNetX MNXR107525

10. 4-aminobutanal:NAD+ 1-oxidoreductase (rxn01851_c0), EC 1.2.1.3, 1.1.1.70
   H2O + NAD + 4-Aminobutanal => 2 H+ + NADH + GABA  (cytosol)
   Genes: NC_017080_1_3040676_3042100
   KEGG R02549; MetaNetX MNXR95191

11. Indole-3-acetaldehyde:NAD+ oxidoreductase (rxn01937_c0), EC 1.2.1.3, 1.1.1.70
   H2O + NAD + Indoleacetaldehyde <=> 2 H+ + NADH + Indoleacetate  (cytosol)
   Genes: NC_017080_1_3040676_3042100
   KEGG R02678; MetaNetX MNXR95744

12. 2-Propyn-1-al:NAD+ oxidoreductase (rxn02106_c0), EC 1.2.1.3, 1.1.1.70
   H2O + NAD + 2-Propyn-1-al <=> 2 H+ + NADH + Propynoate  (cytosol)
   Genes: NC_017080_1_3040676_3042100
   KEGG R02940; MetaNetX MNXR107839

13. D-Glucuronolactone:NAD+ oxidoreductase (rxn02122_c0), EC 1.2.1.3, 1.1.1.70
   2 H2O + NAD + Glucurone => 3 H+ + NADH + D-Glucarate  (cytosol)
   Genes: NC_017080_1_3040676_3042100
   KEGG R02957; MetaNetX MNXR95753

14. 4-Trimethylammoniobutanal:NAD+ 1-oxidoreductase (rxn02350_c0), EC 1.2.1.47
   H2O + NAD + 4-Trimethylammoniobutanal <=> 2 H+ + NADH + gamma-butyrobetaine  (cytosol)
   Genes: NC_017080_1_3040676_3042103
   KEGG R03283; MetaNetX MNXR108074

15. 3,4-Dihydroxyphenylacetaldehyde:NAD+ oxidoreductase (rxn02364_c0), EC 1.2.1.3, 1.1.1.70
   H2O + NAD + Protocatechuatealdehyde <=> 2 H+ + NADH + Homoprotocatechuate  (cytosol)
   Genes: NC_017080_1_3040676_3042100
   KEGG R03300; MetaNetX MNXR94831

16. trans-Oct-2-enoyl-CoA reductase (rxn02678_c0), EC 1.3.1.38
   H+ + NADPH + (2E)-Octenoyl-CoA => NADP + Octanoyl-CoA  (cytosol)
   KEGG R03776; MetaNetX MNXR95371

17. trans-Dodec-2-enoyl-CoA reductase (rxn02719_c0), EC 1.3.1.38
   H+ + NADPH + (2E)-Dodecenoyl-CoA => NADP + Lauroyl-CoA  (cytosol)
   KEGG R03856; MetaNetX MNXR95373

18. (S)-Methylmalonate semialdehyde:NAD+ oxidoreductase (rxn02729_c0), EC 1.2.1.3, 1.1.1.70
   H2O + NAD + 3-Oxo-2-methylpropanoate <=> 2 H+ + NADH + Methylmalonate  (cytosol)
   Genes: NC_017080_1_3040676_3042100

19. trans-Tetradec-2-enoyl-CoA reductase (rxn02802_c0), EC 1.3.1.38
   H+ + NADPH + (2E)-Tetradecenoyl-CoA => NADP + Myristoyl-CoA  (cytosol)
   KEGG R03989; MetaNetX MNXR95374

20. Imidazole acetaldehyde:NAD+ oxidoreductase (rxn02853_c0), EC 1.2.1.3, 1.1.1.70
   H2O + NAD + Imidazole acetaldehyde <=> 2 H+ + NADH + 4-Imidazoleacetate  (cytosol)
   Genes: NC_017080_1_3040676_3042100
   KEGG R04065; MetaNetX MNXR95745

21. 3alpha,7alpha-Dihydroxy-5beta-cholestan-26-al:NAD+ oxidoreductase (rxn03106_c0), EC 1.2.1.3, 1.1.1.70
   H2O + NAD + 3alpha,7alpha-Dihydroxy-5beta-cholestan-26-al <=> 2 H+ + NADH + 3alpha,7alpha-Dihydroxy-5beta-cholestanate  (cytosol)
   Genes: NC_017080_1_3040676_3042100
   KEGG R04506; MetaNetX MNXR108934

22. trans-Dec-2-enoyl-CoA reductase (rxn03252_c0), EC 1.3.1.38
   H+ + NADPH + (2E)-Decenoyl-CoA => NADP + Decanoyl-CoA  (cytosol)
   KEGG R04753; MetaNetX MNXR109094

23. 3,4-Dihydroxymandelaldehyde:NAD+ oxidoreductase (rxn03335_c0), EC 1.2.1.3, 1.1.1.70
   H2O + NAD + 3,4-Dihydroxymandelaldehyde <=> 2 H+ + NADH + Dihydroxymandelic acid  (cytosol)
   Genes: NC_017080_1_3040676_3042100
   KEGG R04882; MetaNetX MNXR109188

24. 3-Methoxy-4-hydroxyphenylglycolaldehyde:NAD+ oxidoreductase (rxn03343_c0), EC 1.2.1.3, 1.1.1.70
   H2O + NAD + 3-Methoxy-4-hydroxyphenylglycolaldehyde <=> 2 H+ + NADH + Vanillylmandelic acid  (cytosol)
   Genes: NC_017080_1_3040676_3042100
   KEGG R04891; MetaNetX MNXR109196

25. 5-Hydroxyindoleacetaldehyde:NAD+ oxidoreductase (rxn03354_c0), EC 1.2.1.3, 1.1.1.70
   H2O + NAD + 5-Hydroxyindoleacetaldehyde <=> 2 H+ + NADH + 5-Hydroxyindoleacetate  (cytosol)
   Genes: NC_017080_1_3040676_3042100
   KEGG R04903; MetaNetX MNXR109205

26. N4-Acetylaminobutanal:NAD+ oxidoreductase (rxn03423_c0), EC 1.2.1.3, 1.1.1.70
   H2O + NAD + N4-Acetylaminobutanal <=> 2 H+ + NADH + 4-Acetamidobutanoate  (cytosol)
   Genes: NC_017080_1_3040676_3042100
   KEGG R05050; MetaNetX MNXR101805

27. Chloroacetaldehyde:NAD+ oxidoreductase (rxn03598_c0), EC 1.2.1.3, 1.1.1.70
   H2O + NAD + 2-Chloroethanal <=> 2 H+ + NADH + Chloroacetic acid  (cytosol)
   Genes: NC_017080_1_3040676_3042100
   KEGG R05286; MetaNetX MNXR109457

28. Aldehyde:NAD+ oxidoreductase (rxn04234_c0), EC 1.2.1.3, 1.1.1.70
   H2O + NAD + Perillaldehyde <=> 2 H+ + NADH + Perillic acid  (cytosol)
   Genes: NC_017080_1_3040676_3042100
   KEGG R06366; MetaNetX MNXR110183

29. trans-Hex-2-enoyl-CoA reductase (rxn04793_c0), EC 1.3.1.38
   H+ + NADPH + (2E)-Hexenoyl-CoA => NADP + Hexanoyl-CoA  (cytosol)
   KEGG R06985; MetaNetX MNXR110699

30. FACOAL140(ISO) (rxn05247_c0), EC 6.2.1.3
   ATP + CoA + fa1 => AMP + PPi + fa1coa  (cytosol)

31. FACOAL150(anteiso) (rxn05248_c0), EC 6.2.1.3
   ATP + CoA + fa4 => AMP + PPi + fa4coa  (cytosol)

32. FACOAL150(ISO) (rxn05249_c0), EC 6.2.1.3
   ATP + CoA + fa3 => AMP + PPi + fa3coa  (cytosol)

33. FACOAL160(ISO) (rxn05250_c0), EC 6.2.1.3
   ATP + CoA + fa6 => AMP + PPi + fa6coa  (cytosol)

34. FACOAL170(anteiso) (rxn05251_c0), EC 6.2.1.3
   ATP + CoA + fa12 => AMP + PPi + fa12coa  (cytosol)

35. FACOAL170(ISO) (rxn05252_c0), EC 6.2.1.3
   ATP + CoA + fa11 => AMP + PPi + fa11coa  (cytosol)

36. acyl-coenzyme A ligase (rxn05736_c0), EC 6.2.1.3
   ATP + CoA + Myristic acid => H+ + AMP + PPi + Myristoyl-CoA  (cytosol)

37. fatty-acid-CoA ligase (decanoate transport via vectoral Co-A coupling) (rxn08448_c0), EC 6.2.1.3
   ATP [cytosol] + CoA [cytosol] + H+ [extracellular space] + Decanoate [extracellular space] => 2 H+ [cytosol] + AMP [cytosol] + PPi [cytosol] + Decanoyl-CoA [cytosol]

38. fatty-acid-CoA ligase (dodecanoate transport via vectoral Co-A coupling) (rxn08449_c0), EC 6.2.1.3
   ATP [cytosol] + CoA [cytosol] + H+ [extracellular space] + ddca [extracellular space] => 2 H+ [cytosol] + AMP [cytosol] + PPi [cytosol] + Lauroyl-CoA [cytosol]

39. fatty-acid-CoA ligase (tetradecanoate transport via vectoral Co-A coupling) (rxn08450_c0), EC 6.2.1.3
   ATP [cytosol] + CoA [cytosol] + H+ [extracellular space] + Myristic acid [extracellular space] => 2 H+ [cytosol] + AMP [cytosol] + PPi [cytosol] + Myristoyl-CoA [cytosol]

40. fatty-acid-CoA ligase (tetradecenoate transport via vectoral Co-A coupling) (rxn08451_c0), EC 6.2.1.3
   ATP [cytosol] + CoA [cytosol] + H+ [extracellular space] + tetradecenoate [extracellular space] => H+ [cytosol] + AMP [cytosol] + PPi [cytosol] + Tetradecenoyl-CoA [cytosol]

41. fatty-acid-CoA ligase (hexadecanoate transport via vectoral Co-A coupling) (rxn08452_c0), EC 6.2.1.3
   ATP [cytosol] + CoA [cytosol] + H+ [extracellular space] + Palmitate [extracellular space] => 2 H+ [cytosol] + AMP [cytosol] + PPi [cytosol] + Palmitoyl-CoA [cytosol]

42. fatty-acid-CoA ligase (hexadecenoate transport via vectoral Co-A coupling) (rxn08453_c0), EC 6.2.1.3
   ATP [cytosol] + CoA [cytosol] + H+ [extracellular space] + hexadecenoate [extracellular space] => H+ [cytosol] + AMP [cytosol] + PPi [cytosol] + Hexadecenoyl-CoA [cytosol]

43. fatty-acid-CoA ligase (octadecanoate transport via vectoral Co-A coupling) (rxn08454_c0), EC 6.2.1.3
   ATP [cytosol] + CoA [cytosol] + H+ [extracellular space] + ocdca [extracellular space] => 2 H+ [cytosol] + AMP [cytosol] + PPi [cytosol] + strcoa [cytosol]

44. fatty-acid-CoA ligase (octadecenoate transport via vectoral Co-A coupling) (rxn08455_c0), EC 6.2.1.3
   ATP [cytosol] + CoA [cytosol] + H+ [extracellular space] + octadecenoate [extracellular space] => H+ [cytosol] + AMP [cytosol] + PPi [cytosol] + Octadecenoyl-CoA [cytosol]

45. fatty-acid-CoA ligase (hexanoate transport via vectoral Co-A coupling) (rxn08456_c0), EC 6.2.1.3
   ATP [cytosol] + CoA [cytosol] + H+ [extracellular space] + Hexanoate [extracellular space] => 2 H+ [cytosol] + AMP [cytosol] + PPi [cytosol] + Hexanoyl-CoA [cytosol]

46. fatty-acid-CoA ligase (octanoate transport via vectoral Co-A coupling) (rxn08457_c0), EC 6.2.1.3
   ATP [cytosol] + CoA [cytosol] + H+ [extracellular space] + octanoate [extracellular space] => 2 H+ [cytosol] + AMP [cytosol] + PPi [cytosol] + Octanoyl-CoA [cytosol]

47. fatty-acid--CoA ligase (octadecynoate) (rxn09447_c0), EC 6.2.1.3
   ATP + CoA + octadecynoate => AMP + PPi + Octadecynoyl-CoA  (cytosol)

48. acyl-coenzyme A ligase (rxn09449_c0), EC 6.2.1.3
   ATP + CoA + ocdca => H+ + AMP + PPi + strcoa  (cytosol)
   MetaNetX MNXR99164

49. acyl-coenzyme A ligase (rxn09452_c0), EC 6.2.1.3
   ATP + CoA + ddca => H+ + AMP + PPi + Lauroyl-CoA  (cytosol)
   MetaNetX MNXR120051

50. fatty-acid--CoA ligase (decanoate), peroxisomal (rxn09453_c0), EC 6.2.1.3
   ATP + CoA + Decanoate => H+ + AMP + PPi + Decanoyl-CoA  (cytosol)
   MetaNetX MNXR118203

51. 1-octanal dehydrogenase (NAD+) (rxn09975_c0), EC 1.2.1.3, 1.1.1.70
   H2O + NAD + octanal <=> 2 H+ + NADH + octanoate  (cytosol)
   Genes: NC_017080_1_3040676_3042100
   MetaNetX MNXR95760

52. octanoyl-CoA ligase (rxn09444_c0), EC 6.2.1.3
   ATP + CoA + octanoate => H+ + AMP + PPi + Octanoyl-CoA  (cytosol)
   MetaNetX MNXR99205

53. fatty aldehyde dehydrogenase (rxn19124_c0), EC 1.2.1.3, 1.1.1.70
   H2O + NAD + 1-Octanal <=> 2 H+ + NADH + octanoate  (cytosol)
   Genes: NC_017080_1_3040676_3042100

54. fatty-acid--CoA ligase (Iso-C16:1) (rxn10019_c0), EC 6.2.1.3
   ATP + CoA + Fatty acid (Iso-C16:1) <=> H+ + AMP + PPi + Iso-C16:1 CoA  (cytosol)

55. fatty-acid--CoA ligase (anteiso-C17:1) (rxn10020_c0), EC 6.2.1.3
   ATP + CoA + Fatty acid (Anteiso-C17:1) <=> H+ + AMP + PPi + Anteiso-C17:1 CoA  (cytosol)

56. fatty-acid--CoA ligase (Iso-C17:1) (rxn10021_c0), EC 6.2.1.3
   ATP + CoA + Fatty acid (Iso-C17:1) <=> H+ + AMP + PPi + Iso-C17:1 CoA  (cytosol)

57. fatty-acid--CoA ligase (Iso-C14:0) (rxn10404_c0), EC 6.2.1.3
   ATP + CoA + fa1 => AMP + PPi + Iso-C14:0 CoA  (cytosol)

58. fatty-acid--CoA ligase (anteiso-C15:0) (rxn10405_c0), EC 6.2.1.3
   ATP + CoA + fa4 => AMP + PPi + Anteiso-C15:0 CoA  (cytosol)

59. fatty-acid--CoA ligase (Iso-C15:0) (rxn10406_c0), EC 6.2.1.3
   ATP + CoA + fa3 => AMP + PPi + Iso-C15:0 CoA  (cytosol)

60. fatty-acid--CoA ligase (Iso-C16:0) (rxn10407_c0), EC 6.2.1.3
   ATP + CoA + fa6 => AMP + PPi + Iso-C16:0 CoA  (cytosol)

61. fatty-acid--CoA ligase (Iso-C17:0) (rxn10409_c0), EC 6.2.1.3
   ATP + CoA + fa11 => AMP + PPi + Iso-C17:0 CoA  (cytosol)

62. acyl coa transferase (c18:1(c9)) (rxn12282_c0), EC 6.2.1.3
   ATP + CoA + Oleate => H+ + AMP + PPi + cis-octadec-9-enoyl-coa  (cytosol)
   MetaNetX MNXR122919

63. 3-Butyn-1-al:NAD+ oxidoreductase (rxn33160_c0), EC 1.2.1.3, 1.1.1.70
   H2O + NAD + 3-Butyn-1-al <=> 2 H+ + NADH + 3-Butynoate  (cytosol)
   Genes: NC_017080_1_3040676_3042100